Methylglyoxal Metabolism in Salmonella enterica subsp. enterica serovar Typhimurium str. LT2
Subsystem of Salmonella_consensus_build_1 - 99287 (wbryant/incognito), a genome-scale metabolic model of Salmonella enterica subsp. enterica serovar Typhimurium str. LT2. It holds 8 reactions and 8 genes.

1. Aminoacetoneoxygen oxidoreductase deaminating flavin containing, EC 1.4.3.21, 1.4.3.4, 1.4.3.6
   H2O + O2 + Aminoacetone → Ammonium + Methylglyoxal + Hydrogen-peroxide  (cytosol)

2. aldose reductase methylglyoxal, EC 1.1.1, 1.1.1.-
   H + Nicotinamide-adenine-dinucleotide-phosphate--reduced + Methylglyoxal → Nicotinamide-adenine-dinucleotide-phosphate + Acetol  (cytosol)
   Genes: yqhE [STM3165] or yafB [STM0255] or STM1288

3. glyoxalase III, EC 4.2.1.130
   H2O + Methylglyoxal → H + D-Lactate  (cytosol)

4. D LactaldehydeNAD 1 oxidoreductase, EC 1.1.1.78, 1.1.1.79
   H + Nicotinamide-adenine-dinucleotide--reduced + Methylglyoxal → Nicotinamide-adenine-dinucleotide + D-Lactaldehyde  (cytosol)
   Genes: gldA [STM4108]

5. lacaldehyde reductase R propane 1 2 diol forming, EC 1.1.1.77
   H + Nicotinamide-adenine-dinucleotide--reduced + D-Lactaldehyde ⇌ R-Propane-1-2-diol + Nicotinamide-adenine-dinucleotide  (cytosol)

6. lactoylglutathione lyase, EC 4.4.1.5
   Methylglyoxal + Reduced-glutathione → R-S-Lactoylglutathione  (cytosol)
   Genes: gloA [STM1435] or yaeR [STM0235]

7. hydroxyacylglutathione hydrolase, EC 3.1.2.6
   H2O + R-S-Lactoylglutathione → H + D-Lactate + Reduced-glutathione  (cytosol)
   Genes: gloB [STM0261]

8. methylglyoxal synthase, EC 4.2.3.3
   Dihydroxyacetone-phosphate → Phosphate + Methylglyoxal  (cytosol)
   Genes: mgsA [STM1076]